Carbon fixation pathways in prokaryotes in Hahella chejuensis (strain KCTC 2396)
Subsystem of Path2Models BMID000000141865, a genome-scale metabolic model of Hahella chejuensis (strain KCTC 2396). It holds 27 reactions and 76 genes.
The model assigns no subsystems; reactions are grouped by the KEGG pathway of their KEGG reaction, so a group may be only a fragment of its pathway. Arrows are two-way because the pipeline did not curate directions.

- ADP + phosphate + succinyl-CoA(5-) <-> CoA + succinate(2-) + ATP in the intracellular. Succinate:CoA ligase (ADP-forming) (EC 6.2.1.4, 6.2.1.5), encoded by HCH_04740 or HCH_04741.
- H(+) + succinate(2-) + FAD <-> H(+) + FADH2 + fumarate(2-) in the intracellular. Succinate:(acceptor) oxidoreductase (EC 1.3.5.1, 1.3.99.1), encoded by HCH_04746 or HCH_04747 or HCH_04748 or HCH_04749.
- H2O + fumarate(2-) <-> (S)-malate in the intracellular. (S)-malate hydro-lyase (fumarate-forming) (EC 4.2.1.2), encoded by HCH_00016 or HCH_04987 or MetaCyc_GHAL_16_MONOMER.
- H(+) + NADH(2-) + oxaloacetate <-> NAD(+) + (S)-malate in the intracellular. (S)-malate:NAD+ oxidoreductase (EC 1.1.1.299, 1.1.1.37, 1.1.1.38), encoded by HCH_01978 or MetaCyc_GHAL_1905_MONOMER.
- succinyl-CoA(5-) + (S)-malate <-> (S)-malyl-CoA + succinate(2-) in the intracellular. succinyl-CoA:malate CoA-transferase (EC 2.8.3.-), encoded by HCH_04740 or HCH_04741.
- H(+) + NADH(2-) + acetoacetyl-CoA(4-) <-> (S)-3-hydroxybutanoyl-CoA(4-) + NAD(+) in the intracellular. (S)-3-Hydroxybutanoyl-CoA:NAD+ oxidoreductase (EC 1.1.1.157, 1.1.1.211, 1.1.1.35), encoded by HCH_02185 or HCH_03409 or HCH_04756 or HCH_03438.
- H2O + crotonoyl-CoA(4-) <-> (S)-3-hydroxybutanoyl-CoA(4-) in the intracellular. (S)-3-Hydroxybutanoyl-CoA hydro-lyase (EC 4.2.1.-, 4.2.1.116, 4.2.1.17, 4.2.1.55), encoded by HCH_01573 or HCH_02185 or HCH_03409 or HCH_04756 or HCH_05047 or MetaCyc_GHAL_618_MONOMER or MetaCyc_GHAL_2407_MONOMER or MetaCyc_GHAL_3777_MONOMER or MetaCyc_GHAL_4861_MONOMER or MetaCyc_GHAL_5543_MONOMER.
- H(+) + NADH(2-) + (6R)-5,10-methylenetetrahydrofolate <-> 5-methyltetrahydrofolate(2-) + NAD(+) in the intracellular. 5-methyltetrahydrofolate:NAD+ oxidoreductase (EC 1.5.1.20), encoded by HCH_01531 or MetaCyc_GHAL_1469_MONOMER.
- H2O + cis-aconitate(3-) <-> isocitrate(3-) in the intracellular. isocitrate hydro-lyase (cis-aconitate-forming) (EC 4.2.1.3), encoded by HCH_02149 or HCH_06874.
- CO(2) + 2-oxoglutarate + NADPH <-> NADP(+) + isocitrate(3-) in the intracellular. Isocitrate:NADP+ oxidoreductase (decarboxylating) (EC 1.1.1.42), encoded by HCH_02336 or HCH_03212.
- H(+) + malonyl-CoA(5-) + NADPH <-> CoA + 3-oxopropanoate + NADP(+) in the intracellular. 3-oxopropanoate:NADP+ oxidoreductase (CoA-malonylating) (EC 1.2.1.-, 1.2.1.18, 1.2.1.75), encoded by HCH_00642 or HCH_01157.
- (6R)-5,10-methylenetetrahydrofolate + NADP(+) <-> (6R)-5,10-methenyltetrahydrofolate + NADPH in the intracellular. 5,10-methylenetetrahydrofolate:NADP+ oxidoreductase (EC 1.5.1.5), encoded by HCH_02155 or MetaCyc_GHAL_2081_MONOMER.
- H2O + (6R)-5,10-methenyltetrahydrofolate <-> H(+) + 10-formyltetrahydrofolate(2-) in the intracellular. 5,10-Methenyltetrahydrofolate 5-hydrolase (decyclizing) (EC 3.5.4.9, 6.3.4.3), encoded by HCH_02155 or MetaCyc_GHAL_2081_MONOMER.
- ATP + formate + (6S)-5,6,7,8-tetrahydrofolate <-> 10-formyltetrahydrofolate(2-) + ADP + phosphate in the intracellular. Formate:tetrahydrofolate ligase (ADP-forming) (EC 3.5.4.9, 6.3.4.3), encoded by HCH_01905 or HCH_02199 or HCH_06011 or MetaCyc_GHAL_2081_MONOMER.
- H2O + cis-aconitate(3-) <-> citrate in the intracellular. citrate hydro-lyase (cis-aconitate-forming) (EC 4.2.1.3, 4.2.1.4), encoded by HCH_02149 or HCH_06874 or MetaCyc_GHAL_2075_MONOMER or MetaCyc_GHAL_6648_MONOMER.
- CoA + citrate + ATP <-> acetyl-CoA(4-) + oxaloacetate + ADP + phosphate in the intracellular. acetyl-CoA:oxaloacetate C-acetyltransferase [(pro-S)-carboxymethyl-forming, ADP-phosphorylating] (EC 2.3.3.8, 4.1.3.6), encoded by HCH_04750 or HCH_03524.
- diphosphate(3-) + AMP + acetyl-CoA(4-) <-> CoA + acetate + ATP in the intracellular. Acetate:CoA ligase (AMP-forming) (EC 6.2.1.1), encoded by HCH_04804 or HCH_05074 or MetaCyc_GHAL_3780_MONOMER or MetaCyc_GHAL_4622_MONOMER or MetaCyc_GHAL_4888_MONOMER.
- acetyl phosphate(2-) + ADP <-> acetate + ATP in the intracellular. ATP:acetate phosphotransferase (EC 2.7.2.1, 2.7.2.15), encoded by HCH_04450 or MetaCyc_GHAL_4268_MONOMER.
- CoA + acetoacetyl-CoA(4-) <-> 2 acetyl-CoA(4-) in the intracellular. Acetyl-CoA:acetyl-CoA C-acetyltransferase (EC 2.3.1.16, 2.3.1.9), encoded by HCH_01365 or HCH_02186 or HCH_03408 or HCH_05299.
- H(+) + malonyl-CoA(5-) + ADP + phosphate <-> acetyl-CoA(4-) + ATP + bicarbonate in the intracellular. Acetyl-CoA:carbon-dioxide ligase (ADP-forming) (EC 6.4.1.2), encoded by HCH_01862 or HCH_02438 or HCH_06005 or HCH_06006.
- pyruvate + ATP + bicarbonate <-> H(+) + oxaloacetate + ADP + phosphate in the intracellular. Pyruvate:carbon-dioxide ligase (ADP-forming) (EC 6.4.1.1), encoded by HCH_06704 or HCH_06705 or HCH_05201 or HCH_05202 or HCH_05203.
- H(+) + oxaloacetate + phosphate <-> CO(2) + H2O + phosphoenolpyruvate in the intracellular. phosphate:oxaloacetate carboxy-lyase (adding phosphate;phosphoenolpyruvate-forming) (EC 4.1.1.31), encoded by HCH_01811 or HCH_00561.
- H(+) + CO(2) + reduced ferredoxin + acetyl-CoA(4-) <-> CoA + oxidized ferredoxin + pyruvate in the intracellular. pyruvate:ferredoxin 2-oxidoreductase (CoA-acetylating) (EC 1.2.7.-, 1.2.7.1), encoded by HCH_00152 or HCH_00873 or HCH_01272 or HCH_01273 or HCH_04743.
- 2 H(+) + CO(2) + 2 reduced ferredoxin + succinyl-CoA(5-) <-> CoA + 2 oxidized ferredoxin + 2-oxoglutarate in the intracellular. 2-oxoglutarate:ferredoxin oxidoreductase (decarboxylating) (EC 1.2.7.3), encoded by HCH_00152 or HCH_00873 or HCH_04743 or HCH_04744 or HCH_04745.
- H2O + pyruvate + ATP <-> 2 H(+) + AMP + phosphoenolpyruvate + phosphate in the intracellular. ATP:pyruvate,water phosphotransferase (EC 2.7.9.2), encoded by HCH_02123 or HCH_06026 or HCH_00431 or MetaCyc_GHAL_5310_MONOMER or MetaCyc_GHAL_5820_MONOMER or MetaCyc_GHAL_2048_MONOMER.
- CoA + acetyl phosphate(2-) <-> acetyl-CoA(4-) + phosphate in the intracellular. acetyl-CoA:phosphate acetyltransferase (EC 2.3.1.8), encoded by HCH_04451 or MetaCyc_GHAL_4269_MONOMER.
- H2O + acryloyl-CoA(4-) <-> 3-hydroxypropanoyl-CoA(4-) in the intracellular. 3-Hydroxypropionyl-CoA hydro-lyase (EC 4.2.1.116, 4.2.1.17), encoded by HCH_01573 or HCH_02185 or HCH_03409 or HCH_04756.

Genes: HCH_04804, HCH_05074, MetaCyc_GHAL_3780_MONOMER, MetaCyc_GHAL_4622_MONOMER, MetaCyc_GHAL_4888_MONOMER, HCH_04740, HCH_04741, HCH_00016, HCH_04987, MetaCyc_GHAL_16_MONOMER, HCH_02149, HCH_06874, MetaCyc_GHAL_2075_MONOMER, MetaCyc_GHAL_6648_MONOMER, HCH_01978, MetaCyc_GHAL_1905_MONOMER, HCH_06704, HCH_06705, HCH_05201, HCH_05202, HCH_05203, HCH_02185, HCH_03409, HCH_04756, HCH_03438, HCH_01573, HCH_05047, MetaCyc_GHAL_618_MONOMER, MetaCyc_GHAL_2407_MONOMER, MetaCyc_GHAL_3777_MONOMER, MetaCyc_GHAL_4861_MONOMER, MetaCyc_GHAL_5543_MONOMER, HCH_01365, HCH_02186, HCH_03408, HCH_05299, HCH_01862, HCH_02438, HCH_06005, HCH_06006, HCH_04451, MetaCyc_GHAL_4269_MONOMER, HCH_04450, MetaCyc_GHAL_4268_MONOMER, HCH_02336, HCH_03212, HCH_01811, HCH_00561, HCH_02123, HCH_06026, HCH_00431, MetaCyc_GHAL_5310_MONOMER, MetaCyc_GHAL_5820_MONOMER, MetaCyc_GHAL_2048_MONOMER, HCH_00642, HCH_01157, HCH_04746, HCH_04747, HCH_04748, HCH_04749, HCH_01531, MetaCyc_GHAL_1469_MONOMER, HCH_02155, MetaCyc_GHAL_2081_MONOMER, HCH_01905, HCH_02199, HCH_06011, HCH_00152, HCH_00873, HCH_01272, HCH_01273, HCH_04743, HCH_04750, HCH_03524, HCH_04744, HCH_04745